# Cardiolipin Biosynthesis CL(i-15:0/i-15:0/i-17:0/18:2(9Z,11Z)) (PW451838)

Organism: Homo sapiens
Category: Metabolic

## Description
Cardiolipin (CL) is an important component of the inner mitochondrial membrane where it constitutes about 20% of the total lipid composition. It is essential for the optimal function of numerous enzymes that are involved in mitochondrial energy metabolism (Wikipedia). Cardiolipin biosynthesis occurs mainly in the mitochondria, but there also exists an alternative synthesis route for CDP-diacylglycerol that takes place in the endoplasmic reticulum. This second route may supplement this pathway. All membrane-localized enzymes are coloured dark green in the image. First, dihydroxyacetone phosphate (or glycerone phosphate) from glycolysis is used by the cytosolic enzyme glycerol-3-phosphate dehydrogenase [NAD(+)] to synthesize sn-glycerol 3-phosphate. Second, the mitochondrial outer membrane enzyme glycerol-3-phosphate acyltransferase esterifies an acyl-group to the sn-1 position of sn-glycerol 3-phosphate to form 1-acyl-sn-glycerol 3-phosphate (lysophosphatidic acid or LPA). Third, the enzyme 1-acyl-sn-glycerol-3-phosphate acyltransferase converts LPA into phosphatidic acid (PA or 1,2-diacyl-sn-glycerol 3-phosphate) by esterifying an acyl-group to the sn-2 position of the glycerol backbone. PA is then transferred to the inner mitochondrial membrane to continue cardiolipin synthesis. Fourth, magnesium-dependent phosphatidate cytidylyltransferase catalyzes the conversion of PA into CDP-diacylglycerol. Fifth, CDP-diacylglycerol--glycerol-3-phosphate 3-phosphatidyltransferase synthesizes phosphatidylglycerophosphate (PGP). Sixth, phosphatidylglycerophosphatase and protein-tyrosine phosphatase dephosphorylates PGP to form phosphatidylglycerol (PG). Last, cardiolipin synthase catalyzes the synthesis of cardiolipin by transferring a phosphatidyl group from a second CDP-diacylglycerol to PG. It requires a divalent metal cation cofactor.

## Reactions among these elements
1. Dihydroxyacetone phosphate + NADH => Glycerol 3-phosphate + NAD; enzyme: Glycerol-3-phosphate dehydrogenase [NAD(+)], cytoplasmic (GPD1)
2. Isopentadecanoyl-CoA + Glycerol 3-phosphate => Coenzyme A + LysoPA(i-15:0/0:0); enzyme: Glycerol-3-phosphate acyltransferase

## Proteins
Glycerol-3-phosphate dehydrogenase [NAD(+)], cytoplasmic (GPD1, P21695); 1-Acyl-sn-glycerol-3-phosphate acyltransferase epsilon (AGPAT5, Q9NUQ2); Phosphatidate cytidylyltransferase 2 (CDS2, O95674); CDP-diacylglycerol--glycerol-3-phosphate 3-phosphatidyltransferase, mitochondrial (PGS1, Q32NB8); Phosphatidylglycerophosphatase and protein-tyrosine phosphatase 1 (PTPMT1, Q8WUK0); Cardiolipin synthase (CRLS1, Q9UJA2); Glycerol-3-phosphate acyltransferase

## Genes in the diagram
GPAM

## Metabolites
CDP-DG(i-15:0/i-15:0); CDP-DG(i-17:0/18:2(9Z,11Z)); Coenzyme A; Cytidine monophosphate; Cytidine triphosphate; Dihydroxyacetone phosphate; Glycerol 3-phosphate; Hydrogen Ion; Isopentadecanoyl-CoA; LysoPA(i-15:0/0:0); NAD; NADH; PA(i-15:0/i-15:0); PG(16:0/16:0); Phosphate; Pyrophosphate; Water

## References
PMID 16678169, PMID 21173190, PMID 22409430, PMID 16460752